One subsystem of AGORA2 Escherichia coli KTE57, a genome-scale metabolic model of Escherichia coli KTE57, version 2.01: 28 reactions and 52 genes.

reaction | equation | compartment | EC | gene rule | PMID
2-dehydro-3-deoxy-D-pentonate aldolase | 2-Dehydro-3-deoxy-L-pentonate <-> glycolaldehyde + Pyruvate | cytosol | - | WP_001198717.1 or WP_001116472.1 | -
2-Dehydro-3-deoxy-D-fuconate glycolaldehyde | 2-Dehydro-3-deoxy-D-fuconate <-> (R)-lactaldehyde + Pyruvate | cytosol | - | WP_001198717.1 or WP_001116472.1 | -
lacaldehyde reductase (R-propane-1,2-diol forming) | H+ + (R)-lactaldehyde + NADH <-> (R)-propane-1,2-diol + NAD+ | cytosol | 1.1.1.77 | WP_001350150.1 or A1SM_RS17185 | -
arabinose-5-phosphate isomerase | D-ribulose 5-phosphate(2-) <-> D-Arabinose 5-phosphate | cytosol | 5.3.1.13 | (A1SM_RS19695 or A1SM_RS17380 or A1SM_RS18390) or A1SM_RS17530 | -
ATP:D-arabinose 5-phosphotransferase | D-Arabinose + ATP <-> ADP + D-Arabinose 5-phosphate + H+ | cytosol | - | A1SM_RS01920 or A1SM_RS01165 | -
altronate hydrolase | D-Altronate -> 2-Dehydro-3-deoxy-D-gluconate + H2O | cytosol | 4.2.1.7 | A1SM_RS19190 or A1SM_RS22420 or WP_001199372.1 | -
2-dehydro-3-deoxygluconokinase | 2-Dehydro-3-deoxy-D-gluconate + ATP -> 2-Dehydro-3-deoxy-D-gluconate 6-phosphate + ADP + H+ | cytosol | 2.7.1.178, 2.7.1.45 | A1SM_RS02790 | -
2-deoxy-D-gluconate 3-dehydrogenase | 2-Dehydro-3-deoxy-D-gluconate + NAD+ <-> 2,5-Diketo-3-deoxy-D-gluconate + H+ + NADH | cytosol | - | A1SM_RS17525 or WP_000603518.1 | -
L-arabinose isomerase | L-arabinose <-> L-Ribulose | cytosol | 5.3.1.4 | (A1SM_RS21590 or WP_000151726.1) or (A1SM_RS09450 or A1SM_RS06520 or WP_001170679.1) | -
2-deoxy-D-gluconate 3-dehydrogenase | 2-Deoxy-D-gluconate + NAD+ <-> 3-Dehydro-2-deoxy-D-gluconate + H+ + NADH | cytosol | - | WP_000603518.1 or A1SM_RS17525 | -
D ribose aldose ketose isomerase | D-ribose <-> D-ribulose | cytosol | - | A1SM_RS10675 | -
L-Galactono-1,4-lactone:oxygen 3-oxidoreductase | L-Galactono-1,4-lactone + O2 <-> L-ascorbate + Hydrogen peroxide + H+ | cytosol | - | WP_000853963.1 | -
D-Galactono-1,4-lactone hydroxyacylhydrolase | gamma-D-Galactonolactone + H2O <-> D-Galactonate + H+ | cytosol | - | WP_000635534.1 | -
ATP:D-galacturonate 1-phosphotransferase | ATP + D-Galacturonate <-> ADP + D-Galacturonate 1-phosphate | cytosol | - | WP_001295424.1 | -
glucuronate isomerase (D-glucuronate) | D-glucuronate <-> D-Fructuronate | cytosol | 5.3.1.12 | A1SM_RS19195 or WP_000187442.1 | -
Mannonate oxidoreductase | D-Mannonate + NAD+ <-> D-Fructuronate + H+ + NADH | cytosol | 1.1.1.57 | (A1SM_RS09625 or A1SM_RS22285 or A1SM_RS18750) or WP_000208194.1 | -
glucuronate isomerase (D-galacturonate) | D-Galacturonate <-> D-Tagaturonate | cytosol | 5.3.1.12 | A1SM_RS19195 or WP_000187442.1 | -
tagaturonate reductase | D-Altronate + NAD+ <-> H+ + NADH + D-Tagaturonate | cytosol | 1.1.1.58 | WP_000854633.1 or A1SM_RS09755 | -
3-keto-L-gulonate 6-phosphate decarboxylase | 3-keto-L-gulonate-6-phosphate + H+ -> CO2 + L-Xylulose 5-phosphate | cytosol | 4.1.1.85 | A1SM_RS22750 | -
L-ribulose-5-phosphate 3-epimerase | L-Ribulose 5-phosphate <-> L-Xylulose 5-phosphate | cytosol | 5.1.3.22, 5.-.-.- | 1182664.3.216_37.peg or 1182664.3.4288_38.peg | -
D-mannonate hydrolyase | D-Mannonate -> 2-Dehydro-3-deoxy-D-gluconate + H2O | cytosol | 4.2.1.8 | A1SM_RS22290 or WP_000438582.1 | -
ATP:D-ribulose-5-phosphate 1-phosphotransferase | ATP + D-ribulose 5-phosphate(2-) <-> ADP + H+ + D-Ribulose 1,5-bisphosphate | cytosol | 2.7.1.19 | WP_001274684.1 or A1SM_RS21950 | -
L-ribulose-phosphate 4-epimerase | L-Ribulose 5-phosphate <-> D-xylulose 5-phosphate(2-) | cytosol | 5.1.3.4 | WP_000893156.1 or WP_000888698.1 or A1SM_RS21595 | -
UDP-glucose 4,6-hydro-lyase (UDP-4-dehydro-6-deoxy-D-glucose-forming) | UDPglucose <-> H2O + UDP-4-dehydro-6-deoxy-D-glucose | cytosol | - | WP_000438582.1 or A1SM_RS22290 | -
UDPglucoseNAD+ oxidoreductase | H2O + 2 NAD+ + UDPglucose <-> 3 H+ + 2 NADH + UDP-D-glucuronate | cytosol | 1.1.1.22 | WP_000704862.1 or WP_001305084.1 or A1SM_RS06620 or A1SM_RS18420 | -
xylose isomerase | aldehydo-D-xylose <-> D-xylulose | cytosol | 5.3.1.5 | (WP_001149592.1 or A1SM_RS02580) or (A1SM_RS23670 or WP_000789981.1) | -
3-Dehydro-L-gulonate:NAD+ 2-oxidoreductase | 3-dehydro-L-gulonate + NADP+ <-> (4R,5S)-4,5,6-trihydroxy-2,3-dioxohexanoate + H+ + NADPH | cytosol | 1.1.1.130 | A1SM_RS02530 or A1SM_RS02530 | -
2,3 dioxo-L-gulonate reductase | (4R,5S)-4,5,6-trihydroxy-2,3-dioxohexanoate + H+ + NADH -> 3-dehydro-L-gulonate + NAD+ | cytosol | 1.1.1.- | A1SM_RS02530 or A1SM_RS02530 | -

Subsystem: Pentose and glucuronate interconversions